A KEGG organism pathway
Organism: Corynebacterium diphtheriae INCA 402 (Prokaryotes > Bacteria > Actinomycetota > Corynebacterium) (part 3 of 5)
The steps and any description are KEGG's general ones. This genome's genes are matched to them by orthology.

[Reaction sequence 36]
1. Propanoyl-CoA <=> (S)-Methylmalonyl-CoA. ATP + Propanoyl-CoA + HCO3- <=> ADP + Orthophosphate + (S)-Methylmalonyl-CoA (R01859, EC 6.4.1.3). Catalysed by acetyl-CoA/propionyl-CoA/long-chain acyl-CoA carboxylase, biotin carboxylase, biotin carboxyl carrier protein: accBC; propionyl-CoA/long-chain acyl-CoA carboxylase carboxyl transferase subunit: accD1, pccB1; acyl-CoA carboxylase epsilon subunit: CDB402_0572.
2. (S)-Methylmalonyl-CoA <=> (R)-Methylmalonyl-CoA. (R)-Methylmalonyl-CoA <=> (S)-Methylmalonyl-CoA (R02765, EC 5.1.99.1). Catalysed by methylmalonyl-CoA/ethylmalonyl-CoA epimerase: CDB402_0932.
3. (R)-Methylmalonyl-CoA <=> Succinyl-CoA (R00833, EC 5.4.99.2). Catalysed by methylmalonyl-CoA mutase: sbm (CDB402_1179), CDB402_1180.

[Reaction sequence 37]
1. Choline <=> Betaine aldehyde. Choline + Acceptor <=> Betaine aldehyde + Reduced acceptor (R01025, EC 1.1.99.1). Catalysed by choline dehydrogenase: betA (CDB402_2066).
2. Betaine aldehyde <=> Betaine. Betaine aldehyde + NAD+ + H2O <=> Betaine + NADH + 2 H+ (R02565, EC 1.2.1.8). Catalysed by betaine-aldehyde dehydrogenase: gbsA (CDB402_2064). Alternatively: Betaine aldehyde + NADP+ + H2O <=> Betaine + NADPH + 2 H+ (R02566, EC 1.2.1.8). Catalysed by betaine-aldehyde dehydrogenase: gbsA.

[Reaction sequence 38]
1. Carbamoyl phosphate + L-Ornithine <=> L-Citrulline. Carbamoyl phosphate + L-Ornithine <=> Orthophosphate + L-Citrulline (R01398, EC 2.1.3.3). Catalysed by ornithine carbamoyltransferase: argF (CDB402_1058).
2. L-Citrulline + L-Aspartate <=> N-(L-Arginino)succinate. ATP + L-Citrulline + L-Aspartate <=> AMP + Diphosphate + N-(L-Arginino)succinate (R01954, EC 6.3.4.5). Catalysed by argininosuccinate synthase: argG (CDB402_1060).
3. N-(L-Arginino)succinate <=> L-Arginine + Fumarate. N-(L-Arginino)succinate <=> Fumarate + L-Arginine (R01086, EC 4.3.2.1). Catalysed by argininosuccinate lyase: argH (CDB402_1061).

[Reaction sequence 39]
1. D-Fructose 6-phosphate <=> D-Mannose 6-phosphate. D-Mannose 6-phosphate <=> D-Fructose 6-phosphate (R00772, EC 5.3.1.8). Catalysed by mannose-6-phosphate isomerase: manA (CDB402_0601).
2. D-Mannose 6-phosphate <=> D-Mannose 1-phosphate (R01818, EC 5.4.2.8). Catalysed by phosphomannomutase: pmmB (CDB402_0190), pmmA (CDB402_0599).
3. D-Mannose 1-phosphate <=> GDP-mannose. GTP + D-Mannose 1-phosphate <=> Diphosphate + GDP-mannose (R00885, EC 2.7.7.13). Catalysed by mannose-1-phosphate guanylyltransferase: CDB402_0595.

[Reaction sequence 40]
1. L-Serine <=> O-Acetyl-L-serine. L-Serine + Acetyl-CoA <=> O-Acetyl-L-serine + CoA (R00586, EC 2.3.1.30). Catalysed by serine O-acetyltransferase: CDB402_1758.
2. O-Acetyl-L-serine + Hydrogen sulfide <=> L-Cysteine. O-Acetyl-L-serine + Hydrogen sulfide <=> L-Cysteine + Acetate (R00897, EC 2.5.1.47). Catalysed by cysteine synthase: cysK (CDB402_1757).

[Reaction sequence 41]
1. Acetyl-CoA <=> Acetyl phosphate. Acetyl-CoA + Orthophosphate <=> CoA + Acetyl phosphate (R00230, EC 2.3.1.8). Catalysed by phosphate acetyltransferase: pta (CDB402_1910).
2. Acetyl phosphate <=> Acetate. ATP + Acetate <=> ADP + Acetyl phosphate (R00315, EC 2.7.2.1). Catalysed by acetate kinase: ackA (CDB402_1909).

[Reaction sequence 42]
1. Starch <=> D-Glucose 1-phosphate. Starch + Orthophosphate <=> Amylose + D-Glucose 1-phosphate (R02111, EC 2.4.1.1). Catalysed by glycogen phosphorylase: glgP (CDB402_1457); 4-alpha-glucanotransferase: malQ (CDB402_1616); pullulanase: CDB402_0781.
2. D-Glucose 1-phosphate <=> D-Glucose 6-phosphate (R08639, EC 5.4.2.2). Catalysed by phosphoglucomutase: pgm.

[Reaction sequence 43 (genes listed for only part of it)]
1. GTP <=> Formamidopyrimidine nucleoside triphosphate. GTP + H2O <=> Formamidopyrimidine nucleoside triphosphate (R00428, EC 3.5.4.16). Catalysed by GTP cyclohydrolase IA: folE (CDB402_1860).
2. Formamidopyrimidine nucleoside triphosphate <=> 2,5-Diaminopyrimidine nucleoside triphosphate. Formamidopyrimidine nucleoside triphosphate + H2O <=> 2,5-Diaminopyrimidine nucleoside triphosphate + Formate (R05046, EC 3.5.4.16). Catalysed by GTP cyclohydrolase IA: folE.
3. 2,5-Diaminopyrimidine nucleoside triphosphate <=> 2,5-Diamino-6-(5'-triphosphoryl-3',4'-trihydroxy-2'-oxopentyl)-amino-4-oxopyrimidine (R05048, EC 3.5.4.16). Catalysed by GTP cyclohydrolase IA: folE.
4. 2,5-Diamino-6-(5'-triphosphoryl-3',4'-trihydroxy-2'-oxopentyl)-amino-4-oxopyrimidine <=> 7,8-Dihydroneopterin 3'-triphosphate. 7,8-Dihydroneopterin 3'-triphosphate + H2O <=> 2,5-Diamino-6-(5'-triphosphoryl-3',4'-trihydroxy-2'-oxopentyl)-amino-4-oxopyrimidine (R04639, EC 3.5.4.16). Catalysed by GTP cyclohydrolase IA: folE.
5. 7,8-Dihydroneopterin 3'-triphosphate <=> Dihydroneopterin phosphate. Reaction R04638. No gene is listed for this step.
6. Dihydroneopterin phosphate <=> 7,8-Dihydroneopterin. Reaction R04621. No gene is listed for this step.
7. 7,8-Dihydroneopterin <=> 6-(Hydroxymethyl)-7,8-dihydropterin. 7,8-Dihydroneopterin <=> Glycolaldehyde + 6-(Hydroxymethyl)-7,8-dihydropterin (R03504, EC 4.1.2.25). Catalysed by 7,8-dihydroneopterin aldolase/epimerase/oxygenase: folX (CDB402_1857).
8. 6-(Hydroxymethyl)-7,8-dihydropterin <=> 6-Hydroxymethyl-7,8-dihydropterin diphosphate. ATP + 6-(Hydroxymethyl)-7,8-dihydropterin <=> AMP + 6-Hydroxymethyl-7,8-dihydropterin diphosphate (R03503, EC 2.7.6.3). Catalysed by 2-amino-4-hydroxy-6-hydroxymethyldihydropteridine diphosphokinase: folK (CDB402_1856).
9. From the product of step 7: 6-(Hydroxymethyl)-7,8-dihydropterin <=> Dihydropteroate. 6-(Hydroxymethyl)-7,8-dihydropterin + 4-Aminobenzoate <=> Dihydropteroate + H2O (R03066, EC 2.5.1.15). Catalysed by dihydropteroate synthase: CDB402_1858.
10. From the product of step 8: 6-Hydroxymethyl-7,8-dihydropterin diphosphate <=> Dihydropteroate. 6-Hydroxymethyl-7,8-dihydropterin diphosphate + 4-Aminobenzoate <=> Diphosphate + Dihydropteroate (R03067, EC 2.5.1.15). Catalysed by dihydropteroate synthase: CDB402_1858.
11. Dihydropteroate <=> Dihydrofolate. ATP + Dihydropteroate + L-Glutamate <=> ADP + Orthophosphate + Dihydrofolate (R02237, EC 6.3.2.12, 6.3.2.17). Catalysed by dihydrofolate synthase / folylpolyglutamate synthase: folC (CDB402_1673).
12. Dihydrofolate <=> Tetrahydrofolate. Tetrahydrofolate + NAD+ <=> Dihydrofolate + NADH + H+ (R00936, EC 1.5.1.3). Catalysed by dihydrofolate reductase: CDB402_0711. Alternatively: Tetrahydrofolate + NADP+ <=> Dihydrofolate + NADPH + H+ (R00939, EC 1.5.1.3). Catalysed by dihydrofolate reductase: CDB402_0711.

[Reaction sequence 44]
1. Uroporphyrinogen III <=> Precorrin 2. 2 S-Adenosyl-L-methionine + Uroporphyrinogen III <=> 2 S-Adenosyl-L-homocysteine + Precorrin 2 (R03194, EC 2.1.1.107). Catalysed by uroporphyrin-III C-methyltransferase: CDB402_1394; uroporphyrinogen III methyltransferase / synthase: hemD.
2. Precorrin 2 <=> Precorrin 3A. S-Adenosyl-L-methionine + Precorrin 2 <=> S-Adenosyl-L-homocysteine + Precorrin 3A + H+ (R03948, EC 2.1.1.130). Catalysed by precorrin-2 C20-methyltransferase / precorrin-3B C17-methyltransferase: cobIJ (CDB402_1142).
3. Precorrin 3A <=> Precorrin 3B. Precorrin 3A + Oxygen + NADH + H+ <=> Precorrin 3B + NAD+ + H2O (R05217, EC 1.14.13.83). Catalysed by precorrin-3B synthase: CDB402_1140.
4. Precorrin 3B <=> Precorrin 4. S-Adenosyl-L-methionine + Precorrin 3B <=> S-Adenosyl-L-homocysteine + Precorrin 4 (R05180, EC 2.1.1.131). Catalysed by precorrin-2 C20-methyltransferase / precorrin-3B C17-methyltransferase: cobIJ.
5. Precorrin 4 <=> Precorrin 5. S-Adenosyl-L-methionine + Precorrin 4 <=> S-Adenosyl-L-homocysteine + Precorrin 5 (R05181, EC 2.1.1.133). Catalysed by precorrin-4/cobalt-precorrin-4 C11-methyltransferase: cobM (CDB402_1144).
6. Precorrin 5 <=> Precorrin 6X. Precorrin 6X + Acetate + S-Adenosyl-L-homocysteine <=> Precorrin 5 + S-Adenosyl-L-methionine + H2O (R05219, EC 2.1.1.152). Catalysed by precorrin-6A synthase: CDB402_0709.
7. Precorrin 6X <=> Precorrin 6Y. Precorrin 6Y + NADP+ <=> Precorrin 6X + NADPH + H+ (R05150, EC 1.3.1.54). Catalysed by precorrin-6A/cobalt-precorrin-6A reductase: cobK (CDB402_1143).
8. Precorrin 6Y <=> Precorrin 8X. 2 S-Adenosyl-L-methionine + Precorrin 6Y <=> 2 S-Adenosyl-L-homocysteine + Precorrin 8X + CO2 (R05149, EC 2.1.1.132). Catalysed by precorrin-6B C5,15-methyltransferase / cobalt-precorrin-6B C5,C15-methyltransferase: cobL (CDB402_1145).
9. Precorrin 8X <=> Hydrogenobyrinate (R05177, EC 5.4.99.61). Catalysed by precorrin-8X/cobalt-precorrin-8 methylmutase: cobH (CDB402_1141).
10. Hydrogenobyrinate <=> Hydrogenobyrinate a,c diamide. Hydrogenobyrinate + 2 L-Glutamine + 2 ATP + 2 H2O <=> Hydrogenobyrinate a,c diamide + 2 Orthophosphate + 2 L-Glutamate + 2 ADP (R05224, EC 6.3.5.9). Catalysed by cobyrinic acid a,c-diamide synthase: CDB402_1397.
11. Hydrogenobyrinate a,c diamide <=> Cob(II)yrinate a,c diamide. Hydrogenobyrinate a,c diamide + Cobalt ion + ATP + H2O <=> Cob(II)yrinate a,c diamide + Orthophosphate + ADP + H+ (R05227, EC 6.6.1.2). Catalysed by cobaltochelatase CobN: cobN (CDB402_1139).

[Reaction sequence 45 (genes listed for only part of it)]
1. L-Glutamate <=> L-Glutamyl-tRNA(Glu). tRNA(Glu) + L-Glutamate + ATP <=> L-Glutamyl-tRNA(Glu) + Diphosphate + AMP (R05578, EC 6.1.1.17). Catalysed by glutamyl-tRNA synthetase: gltX (CDB402_0168), gltS (CDB402_0992).
2. L-Glutamyl-tRNA(Glu) <=> (S)-4-Amino-5-oxopentanoate. Reaction R04109 (hemA), as in step 1 of reaction sequence 12.
3. (S)-4-Amino-5-oxopentanoate <=> 5-Aminolevulinate. Reaction R02272 (hemL), as in step 2 of reaction sequence 12.
4. 5-Aminolevulinate <=> Porphobilinogen. Reaction R00036 (hemB), as in step 3 of reaction sequence 12.
5. Porphobilinogen <=> Hydroxymethylbilane. Reaction R00084 (hemC), as in step 4 of reaction sequence 12.
6. Hydroxymethylbilane <=> Uroporphyrinogen III. Reaction R03165 (hemD), as in step 5 of reaction sequence 12.
7. Uroporphyrinogen III <=> Coproporphyrinogen III. Reaction R03197 (hemE), as in step 6 of reaction sequence 12.
8. Coproporphyrinogen III <=> Protoporphyrinogen IX. Reaction R03220 or R06895. No gene is listed for this step.
9. Protoporphyrinogen IX <=> Protoporphyrin. Protoporphyrinogen IX + 3 Oxygen <=> Protoporphyrin + 3 Hydrogen peroxide (R03222, EC 1.3.3.4). Catalysed by protoporphyrinogen/coproporphyrinogen III oxidase: hemG.
10. Protoporphyrin <=> Heme. Protoporphyrin + Fe2+ <=> Heme + 2 H+ (R00310, EC 4.98.1.1). Catalysed by protoporphyrin/coproporphyrin ferrochelatase: hemH.

[Reaction sequence 46 (genes listed for only part of it)]
1. GTP <=> 2,5-Diamino-6-(5-phospho-D-ribosylamino)pyrimidin-4(3H)-one. GTP + 4 H2O <=> Formate + 2,5-Diamino-6-(5-phospho-D-ribosylamino)pyrimidin-4(3H)-one + 2 Orthophosphate (R00425, EC 3.5.4.25). Catalysed by 3,4-dihydroxy 2-butanone 4-phosphate synthase / GTP cyclohydrolase II: ribA (CDB402_1221).
2. 2,5-Diamino-6-(5-phospho-D-ribosylamino)pyrimidin-4(3H)-one <=> 5-Amino-6-(5'-phosphoribosylamino)uracil. 2,5-Diamino-6-(5-phospho-D-ribosylamino)pyrimidin-4(3H)-one + H2O <=> 5-Amino-6-(5'-phosphoribosylamino)uracil + Ammonia (R03459, EC 3.5.4.26). Catalysed by diaminohydroxyphosphoribosylaminopyrimidine deaminase / 5-amino-6-(5-phosphoribosylamino)uracil reductase: CDB402_1223.
3. 5-Amino-6-(5'-phosphoribosylamino)uracil <=> 5-Amino-6-(5'-phospho-D-ribitylamino)uracil. 5-Amino-6-(5'-phospho-D-ribitylamino)uracil + NADP+ <=> 5-Amino-6-(5'-phosphoribosylamino)uracil + NADPH + H+ (R03458, EC 1.1.1.193). Catalysed by diaminohydroxyphosphoribosylaminopyrimidine deaminase / 5-amino-6-(5-phosphoribosylamino)uracil reductase: CDB402_1223.
4. 5-Amino-6-(5'-phospho-D-ribitylamino)uracil <=> 5-Amino-6-(1-D-ribitylamino)uracil. Reaction R07280. No gene is listed for this step.
5. New starting compound: D-Ribulose 5-phosphate <=> L-3,4-Dihydroxybutan-2-one 4-phosphate. D-Ribulose 5-phosphate <=> L-3,4-Dihydroxybutan-2-one 4-phosphate + Formate (R07281, EC 4.1.99.12). Catalysed by 3,4-dihydroxy 2-butanone 4-phosphate synthase / GTP cyclohydrolase II: ribA.
6. 5-Amino-6-(1-D-ribitylamino)uracil + L-3,4-Dihydroxybutan-2-one 4-phosphate <=> 6,7-Dimethyl-8-(D-ribityl)lumazine. 5-Amino-6-(1-D-ribitylamino)uracil + L-3,4-Dihydroxybutan-2-one 4-phosphate <=> 6,7-Dimethyl-8-(D-ribityl)lumazine + 2 H2O + Orthophosphate (R04457, EC 2.5.1.78). Catalysed by 6,7-dimethyl-8-ribityllumazine synthase: ribH (CDB402_1220).
7. 6,7-Dimethyl-8-(D-ribityl)lumazine <=> Riboflavin. 2 6,7-Dimethyl-8-(D-ribityl)lumazine <=> Riboflavin + 5-Amino-6-(1-D-ribitylamino)uracil (R00066, EC 2.5.1.9). Catalysed by riboflavin synthase: ribE (CDB402_1222).
8. Riboflavin <=> FMN. ATP + Riboflavin <=> ADP + FMN (R00549, EC 2.7.1.26). Catalysed by riboflavin kinase / FMN adenylyltransferase: CDB402_1380.
9. FMN <=> FAD. ATP + FMN <=> Diphosphate + FAD (R00161, EC 2.7.7.2). Catalysed by riboflavin kinase / FMN adenylyltransferase: CDB402_1380.

[Reaction sequence 47 (genes listed for only part of it)]
1. Chorismate <=> Isochorismate (R01717, EC 5.4.4.2). Catalysed by isochorismate synthase: menF (CDB402_0991).
2. Isochorismate <=> 2-Succinyl-5-enolpyruvyl-6-hydroxy-3-cyclohexene-1-carboxylate. Isochorismate + 2-Oxoglutarate <=> 2-Succinyl-5-enolpyruvyl-6-hydroxy-3-cyclohexene-1-carboxylate + CO2 (R08165, EC 2.2.1.9). Catalysed by 2-succinyl-5-enolpyruvyl-6-hydroxy-3-cyclohexene-1-carboxylate synthase: menD (CDB402_0337).
3. 2-Succinyl-5-enolpyruvyl-6-hydroxy-3-cyclohexene-1-carboxylate <=> (1R,6R)-6-Hydroxy-2-succinylcyclohexa-2,4-diene-1-carboxylate. Reaction R08166. No gene is listed for this step.
4. (1R,6R)-6-Hydroxy-2-succinylcyclohexa-2,4-diene-1-carboxylate <=> 2-Succinylbenzoate. 2-Succinylbenzoate + H2O <=> (1R,6R)-6-Hydroxy-2-succinylcyclohexa-2,4-diene-1-carboxylate (R04031, EC 4.2.1.113). Catalysed by o-succinylbenzoate synthase: menC (CDB402_0336).
5. 2-Succinylbenzoate <=> 2-Succinylbenzoyl-CoA. ATP + 2-Succinylbenzoate + CoA <=> AMP + Diphosphate + 2-Succinylbenzoyl-CoA (R04030, EC 6.2.1.26). Catalysed by o-succinylbenzoate---CoA ligase: menE (CDB402_0334).
6. 2-Succinylbenzoyl-CoA <=> 1,4-Dihydroxy-2-naphthoyl-CoA. 2-Succinylbenzoyl-CoA <=> 1,4-Dihydroxy-2-naphthoyl-CoA + H2O (R07263, EC 4.1.3.36). Catalysed by naphthoate synthase: menB (CDB402_0335).
7. 1,4-Dihydroxy-2-naphthoyl-CoA <=> 1,4-Dihydroxy-2-naphthoate. 1,4-Dihydroxy-2-naphthoyl-CoA + H2O <=> 1,4-Dihydroxy-2-naphthoate + CoA (R07262, EC 3.1.2.28). Catalysed by 1,4-dihydroxy-2-naphthoyl-CoA hydrolase: CDB402_1123.
8. 1,4-Dihydroxy-2-naphthoate + all-trans-Polyprenyl diphosphate <=> Demethylmenaquinol. all-trans-Polyprenyl diphosphate + 1,4-Dihydroxy-2-naphthoate <=> Demethylmenaquinol + Diphosphate + CO2 (R10757, EC 2.5.1.74). Catalysed by 1,4-dihydroxy-2-naphthoate polyprenyltransferase: menA (CDB402_0332).
9. Demethylmenaquinol <=> Menaquinol. Demethylmenaquinol + S-Adenosyl-L-methionine <=> Menaquinol + S-Adenosyl-L-homocysteine (R09736, EC 2.1.1.163). Catalysed by demethylmenaquinone methyltransferase / 2-methoxy-6-polyprenyl-1,4-benzoquinol methylase: ubiE (CDB402_0340).

[Reaction sequence 48 (genes listed for only part of it)]
1. L-Aspartate <=> 4-Phospho-L-aspartate. Reaction R00480 (lysC), as in step 1 of reaction sequence 8.
2. 4-Phospho-L-aspartate <=> L-Aspartate 4-semialdehyde. Reaction R02291 (CDB402_0195), as in step 2 of reaction sequence 8.
3. L-Aspartate 4-semialdehyde <=> L-Homoserine. Reaction R01773 (hom), as in step 3 of reaction sequence 18. Alternatively: Reaction R01775 (hom), as in step 3 of reaction sequence 18.
4. L-Homoserine <=> O-Succinyl-L-homoserine. Succinyl-CoA + L-Homoserine <=> CoA + O-Succinyl-L-homoserine (R01777, EC 2.3.1.46). Catalysed by homoserine O-acetyltransferase/O-succinyltransferase: metX (CDB402_0533).
5. O-Succinyl-L-homoserine <=> L-Cystathionine. Reaction R03260. No gene is listed for this step.
6. From the product of step 3: L-Homoserine <=> O-Phospho-L-homoserine. Reaction R01771 (thrB), as in step 4 of reaction sequence 18.
7. O-Phospho-L-homoserine <=> L-Cystathionine. Reaction R13363. No gene is listed for this step.
8. L-Cystathionine <=> L-Homocysteine. L-Cystathionine + H2O <=> L-Homocysteine + Ammonia + Pyruvate (R01286, EC 4.4.1.13). Catalysed by cysteine-S-conjugate beta-lyase: aecD (CDB402_1626).
9. L-Homocysteine <=> L-Methionine. 5-Methyltetrahydrofolate + L-Homocysteine <=> Tetrahydrofolate + L-Methionine (R00946, EC 2.1.1.13). Catalysed by 5-methyltetrahydrofolate--homocysteine methyltransferase: metH (CDB402_1168).

[Reaction sequence 49 (genes listed for only part of it)]
1. Acetyl-CoA <=> Pyruvate. Reaction R01196 or R10866. No gene is listed for this step.
2. Pyruvate <=> Phosphoenolpyruvate. Reaction R00199 or R00206. No gene is listed for this step.
3. Phosphoenolpyruvate <=> Oxaloacetate. Orthophosphate + Oxaloacetate <=> H2O + Phosphoenolpyruvate + CO2 (R00345, EC 4.1.1.31). Catalysed by phosphoenolpyruvate carboxylase: ppc (CDB402_0997).
- Alternative to steps 2-3: Pyruvate <=> Oxaloacetate. ATP + Pyruvate + HCO3- <=> ADP + Orthophosphate + Oxaloacetate (R00344, EC 6.4.1.1). Catalysed by pyruvate carboxylase: pyc (CDB402_0561).
4. Oxaloacetate <=> (S)-Malate. Reaction R00342 (mdh), as in step 10 of reaction sequence 2.
5. (S)-Malate <=> Fumarate. Reaction R01082 (fum), as in step 9 of reaction sequence 2.
6. Fumarate <=> Succinate. Reaction R02164 (sdhA, sdhC, sdhB), as in step 8 of reaction sequence 2.
7. Succinate <=> Succinyl-CoA. Reaction R00405. No gene is listed for this step.
8. Succinyl-CoA <=> 2-Oxoglutarate. Reaction R01197. No gene is listed for this step.
9. 2-Oxoglutarate <=> Isocitrate. Reaction R00267 (icd), as in step 3 of reaction sequence 2.
10. Isocitrate <=> cis-Aconitate. Reaction R01900 (acn), as in step 2 of reaction sequence 2.
11. cis-Aconitate <=> Citrate. Reaction R01325 (acn), as in step 2 of reaction sequence 2.
12. Citrate <=> (3S)-Citryl-CoA. Reaction R01322. No gene is listed for this step.
13. (3S)-Citryl-CoA <=> Oxaloacetate + Acetyl-CoA. Reaction R00354. No gene is listed for this step.

[Reaction sequence 50]
1. L-Glutamine <=> Carbamoyl phosphate. 2 ATP + L-Glutamine + HCO3- + H2O <=> 2 ADP + Orthophosphate + L-Glutamate + Carbamoyl phosphate (R00575, EC 6.3.5.5). Catalysed by carbamoyl-phosphate synthase large subunit: carB (CDB402_1235); carbamoyl-phosphate synthase small subunit: carA (CDB402_1236).
2. Carbamoyl phosphate <=> N-Carbamoyl-L-aspartate. Carbamoyl phosphate + L-Aspartate <=> Orthophosphate + N-Carbamoyl-L-aspartate (R01397, EC 2.1.3.2). Catalysed by aspartate carbamoyltransferase catalytic subunit: pyrB (CDB402_1238).
3. N-Carbamoyl-L-aspartate <=> (S)-Dihydroorotate. (S)-Dihydroorotate + H2O <=> N-Carbamoyl-L-aspartate (R01993, EC 3.5.2.3). Catalysed by dihydroorotase: pyrC (CDB402_1237).
4. (S)-Dihydroorotate <=> Orotate. (S)-Dihydroorotate + Quinone <=> Orotate + Hydroquinone (R01868, EC 1.3.5.2). Catalysed by dihydroorotate dehydrogenase: pyrD (CDB402_1173).
5. Orotate + 5-Phospho-alpha-D-ribose 1-diphosphate <=> Orotidine 5'-phosphate. Orotidine 5'-phosphate + Diphosphate <=> Orotate + 5-Phospho-alpha-D-ribose 1-diphosphate (R01870, EC 2.4.2.10). Catalysed by orotate phosphoribosyltransferase: pyrE (CDB402_1951).
6. Orotidine 5'-phosphate <=> UMP. Orotidine 5'-phosphate <=> UMP + CO2 (R00965, EC 4.1.1.23). Catalysed by orotidine-5'-phosphate decarboxylase: pyrF (CDB402_1234).

[Reaction sequence 51 (genes listed for only part of it)]
1. Sulfur-carrier protein <=> Adenylyl-[sulfur-carrier protein]. Reaction R07459. No gene is listed for this step.
2. Adenylyl-[sulfur-carrier protein] <=> Thiocarboxy-[sulfur-carrier protein]. Reaction R07461. No gene is listed for this step.
3. New starting compound: Glycine <=> Iminoglycine. Glycine + Oxygen <=> Iminoglycine + Hydrogen peroxide (R07463, EC 1.4.3.19). Catalysed by glycine oxidase: thiO (CDB402_0029).
4. 1-Deoxy-D-xylulose 5-phosphate + Iminoglycine + Thiocarboxy-[sulfur-carrier protein] <=> 2-[(2R,5Z)-2-Carboxy-4-methylthiazol-5(2H)-ylidene]ethyl phosphate. 1-Deoxy-D-xylulose 5-phosphate + Iminoglycine + Thiocarboxy-[sulfur-carrier protein] <=> 2-[(2R,5Z)-2-Carboxy-4-methylthiazol-5(2H)-ylidene]ethyl phosphate + Sulfur-carrier protein + 2 H2O (R10247, EC 2.8.1.10). Catalysed by thiazole synthase: thiG (CDB402_0031).
5. 2-[(2R,5Z)-2-Carboxy-4-methylthiazol-5(2H)-ylidene]ethyl phosphate <=> 2-(2-Carboxy-4-methylthiazol-5-yl)ethyl phosphate. Reaction R09977. No gene is listed for this step.
6. New starting compound: Aminoimidazole ribotide <=> 4-Amino-2-methyl-5-(phosphooxymethyl)pyrimidine. Aminoimidazole ribotide + S-Adenosyl-L-methionine <=> 4-Amino-2-methyl-5-(phosphooxymethyl)pyrimidine + 5'-Deoxyadenosine + L-Methionine + Formate + CO (R03472, EC 4.1.99.17). Catalysed by phosphomethylpyrimidine synthase: thiC (CDB402_0027).
7. 4-Amino-2-methyl-5-(phosphooxymethyl)pyrimidine <=> 4-Amino-5-hydroxymethyl-2-methylpyrimidine diphosphate. ATP + 4-Amino-2-methyl-5-(phosphooxymethyl)pyrimidine <=> ADP + 4-Amino-5-hydroxymethyl-2-methylpyrimidine diphosphate (R04509, EC 2.7.4.7). Catalysed by hydroxymethylpyrimidine/phosphomethylpyrimidine kinase: thiD (CDB402_0033).
8. 4-Amino-5-hydroxymethyl-2-methylpyrimidine diphosphate + 2-(2-Carboxy-4-methylthiazol-5-yl)ethyl phosphate <=> Thiamin monophosphate. 4-Amino-5-hydroxymethyl-2-methylpyrimidine diphosphate + 2-(2-Carboxy-4-methylthiazol-5-yl)ethyl phosphate <=> Thiamin monophosphate + Diphosphate + CO2 (R10712, EC 2.5.1.3). Catalysed by thiamine-phosphate pyrophosphorylase: thiE (CDB402_0028).
9. Thiamin monophosphate <=> Thiamin diphosphate. ATP + Thiamin monophosphate <=> ADP + Thiamin diphosphate (R00617, EC 2.7.4.16). Catalysed by thiamine-monophosphate kinase: thiL (CDB402_1008).

[Reaction sequence 52 (genes listed for only part of it)]
1. L-Valine <=> 3-Methyl-2-oxobutanoic acid. Reaction R01214 (ilvE), as in step 5 of reaction sequence 5.
2. 3-Methyl-2-oxobutanoic acid <=> 2-Dehydropantoate. 5,10-Methylenetetrahydrofolate + 3-Methyl-2-oxobutanoic acid + H2O <=> Tetrahydrofolate + 2-Dehydropantoate (R01226, EC 2.1.2.11). Catalysed by 3-methyl-2-oxobutanoate hydroxymethyltransferase: panB (CDB402_2216).
3. 2-Dehydropantoate <=> (R)-Pantoate. (R)-Pantoate + NADP+ <=> 2-Dehydropantoate + NADPH + H+ (R02472, EC 1.1.1.169). Catalysed by 2-dehydropantoate 2-reductase: CDB402_0828.
4. New starting compound: L-Aspartate <=> beta-Alanine. Reaction R00489. No gene is listed for this step.
5. (R)-Pantoate + beta-Alanine <=> Pantothenate. ATP + (R)-Pantoate + beta-Alanine <=> AMP + Diphosphate + Pantothenate (R02473, EC 6.3.2.1). Catalysed by pantoate--beta-alanine ligase: panC1 (CDB402_1852), panC2 (CDB402_2215).

[Reaction sequence 53 (genes listed for only part of it)]
1. Nitrate <=> Nitrite. Nitrite + Acceptor + H2O <=> Nitrate + Reduced acceptor (R00798, EC 1.7.99.-). Catalysed by nitrate reductase / nitrite oxidoreductase, alpha subunit: narG (CDB402_0412); nitrate reductase / nitrite oxidoreductase, beta subunit: narH (CDB402_0411); nitrate reductase gamma subunit: narI (CDB402_0409).
2. Nitrite <=> Nitric oxide. Nitric oxide + H2O + Ferricytochrome c <=> Nitrite + Ferrocytochrome c + H+ (R00783, EC 1.7.2.1). Catalysed by nitrite reductase (NO-forming): CDB402_1742. Alternatively: Nitric oxide + H2O + Oxidized azurin <=> Nitrite + Reduced azurin + H+ (R00785, EC 1.7.2.1). Catalysed by nitrite reductase (NO-forming): CDB402_1742.
3. Nitric oxide <=> Nitrous oxide. 2 Nitric oxide + 2 Ferrocytochrome c + 2 H+ <=> Nitrous oxide + 2 Ferricytochrome c + H2O (R00294, EC 1.7.2.5). Catalysed by nitric oxide reductase subunit B: CDB402_2096.
4. Nitrous oxide <=> Nitrogen. Reaction R02804. No gene is listed for this step.

[Reaction sequence 54]
1. Acetyl-CoA <=> Malonyl-CoA. ATP + Acetyl-CoA + HCO3- <=> ADP + Orthophosphate + Malonyl-CoA (R00742, EC 6.4.1.2). Catalysed by acetyl-CoA/propionyl-CoA/long-chain acyl-CoA carboxylase, biotin carboxylase, biotin carboxyl carrier protein: accBC.
2. Malonyl-CoA <=> Malonyl-[acyl-carrier protein]. Malonyl-CoA + Acyl-carrier protein <=> CoA + Malonyl-[acyl-carrier protein] (R01626, EC 2.3.1.-). Catalysed by fatty acid synthase, bacteria type: fas.
3. From the substrate of step 1: Acetyl-CoA <=> Acetyl-[acyl-carrier protein]. Acetyl-CoA + Acyl-carrier protein <=> CoA + Acetyl-[acyl-carrier protein] (R01624, EC 2.3.1.-). Catalysed by fatty acid synthase, bacteria type: fas.
4. Acetyl-[acyl-carrier protein] + Malonyl-[acyl-carrier protein] <=> Acetoacetyl-[acp]. Reaction R04355 (fas), as in step 1 of reaction sequence 1.

[Reaction sequence 55 (genes listed for only part of it)]
1. AMP <=> IMP. Reaction R00181. No gene is listed for this step.
2. IMP <=> Inosine. IMP + H2O <=> Inosine + Orthophosphate (R01126, EC 3.1.3.5). Catalysed by 5'-nucleotidase: CDB402_1584.
3. From the substrate of step 1: AMP <=> Adenosine. AMP + H2O <=> Adenosine + Orthophosphate (R00183, EC 3.1.3.5). Catalysed by 5'-nucleotidase: CDB402_1584.
4. Adenosine <=> Inosine. Adenosine + H2O <=> Inosine + Ammonia (R01560, EC 3.5.4.4). Catalysed by adenosine deaminase: CDB402_0550; purine-nucleoside/S-methyl-5'-thioadenosine phosphorylase / adenosine deaminase: CDB402_1497.
5. Inosine <=> Hypoxanthine. Inosine + Orthophosphate <=> Hypoxanthine + alpha-D-Ribose 1-phosphate (R01863, EC 2.4.2.1). Catalysed by purine-nucleoside phosphorylase: deoD (CDB402_0187); purine-nucleoside/S-methyl-5'-thioadenosine phosphorylase / adenosine deaminase: CDB402_1497.
6. Hypoxanthine <=> Xanthine. Reaction R01768 or R01769. No gene is listed for this step.
7. Xanthine <=> Urate. Reaction R02103 or R02107. No gene is listed for this step.

[Reaction sequence 56]
1. Chorismate <=> Prephenate (R01715, EC 5.4.99.5). Catalysed by chorismate mutase: CDB402_0721.
2. Prephenate <=> Phenylpyruvate. Prephenate <=> Phenylpyruvate + H2O + CO2 (R01373, EC 4.2.1.51). Catalysed by prephenate dehydratase: pheA (CDB402_2093).
3. Phenylpyruvate <=> L-Phenylalanine. L-Phenylalanine + 2-Oxoglutarate <=> Phenylpyruvate + L-Glutamate (R00694, EC 2.6.1.9). Catalysed by histidinol-phosphate aminotransferase: CDB402_0145, hisC, CDB402_1572.

[Reaction sequence 57]
1. Chorismate <=> Prephenate. Reaction R01715 (CDB402_0721), as in step 1 of reaction sequence 56.
2. Prephenate <=> 3-(4-Hydroxyphenyl)pyruvate. Prephenate + NAD+ <=> 3-(4-Hydroxyphenyl)pyruvate + CO2 + NADH + H+ (R01728, EC 1.3.1.12). Catalysed by prephenate dehydrogenase: tyrA (CDB402_0162).
3. 3-(4-Hydroxyphenyl)pyruvate <=> L-Tyrosine. L-Tyrosine + 2-Oxoglutarate <=> 3-(4-Hydroxyphenyl)pyruvate + L-Glutamate (R00734, EC 2.6.1.9). Catalysed by histidinol-phosphate aminotransferase: CDB402_0145, hisC, CDB402_1572.

[Reaction sequence 58 (genes listed for only part of it)]
1. UMP <=> UDP. ATP + UMP <=> ADP + UDP (R00158, EC 2.7.4.22). Catalysed by uridylate kinase: pyrH (CDB402_1415).
2. UDP <=> UTP. ATP + UDP <=> ADP + UTP (R00156, EC 2.7.4.6). Catalysed by nucleoside-diphosphate kinase: ndk.
3. UTP <=> CTP. Reaction R00571 or R00573. No gene is listed for this step.
4. CTP <=> CDP. ATP + CDP <=> ADP + CTP (R00570, EC 2.7.4.6). Catalysed by nucleoside-diphosphate kinase: ndk.

[Reaction sequence 59 (genes listed for only part of it)]
1. Pyruvate <=> (R)-2-Methylmalate. Reaction R07399. No gene is listed for this step.
2. (R)-2-Methylmalate <=> 2-Methylmaleate. (R)-2-Methylmalate <=> 2-Methylmaleate + H2O (R03896, EC 4.2.1.35). Catalysed by 3-isopropylmalate/(R)-2-methylmalate dehydratase large subunit: leuC; 3-isopropylmalate/(R)-2-methylmalate dehydratase small subunit: leuD.
3. 2-Methylmaleate <=> D-erythro-3-Methylmalate. 2-Methylmaleate + H2O <=> D-erythro-3-Methylmalate (R03898, EC 4.2.1.35). Catalysed by 3-isopropylmalate/(R)-2-methylmalate dehydratase large subunit: leuC; 3-isopropylmalate/(R)-2-methylmalate dehydratase small subunit: leuD.
4. D-erythro-3-Methylmalate <=> 2-Oxobutanoate. 2-Oxobutanoate + CO2 + NADH + H+ <=> D-erythro-3-Methylmalate + NAD+ (R00994, EC 1.1.1.85). Catalysed by 3-isopropylmalate dehydrogenase: leuB.

[Reaction sequence 60 (genes listed for only part of it)]
1. D-Glucose 1-phosphate <=> ADP-glucose. ATP + D-Glucose 1-phosphate <=> Diphosphate + ADP-glucose (R00948, EC 2.7.7.27). Catalysed by glucose-1-phosphate adenylyltransferase: CDB402_0868.
2. ADP-glucose <=> Amylose. Reaction R02421. No gene is listed for this step.
3. Amylose <=> Starch (R02110, EC 2.4.1.18). Catalysed by 1,4-alpha-glucan branching enzyme: glgB (CDB402_0941).
4. Starch <=> Maltodextrin. Starch + n H2O <=> (n+1) Maltodextrin (R11261, EC 3.2.1.68). Catalysed by isoamylase: glgX (CDB402_1476).
5. Maltodextrin <=> 1-alpha-D-[(1->4)-alpha-D-Glucosyl](n-1)-alpha-D-glucopyranoside. Reaction R01824. No gene is listed for this step.
6. 1-alpha-D-[(1->4)-alpha-D-Glucosyl](n-1)-alpha-D-glucopyranoside <=> alpha,alpha-Trehalose. Reaction R11256. No gene is listed for this step.

[Reaction sequence 61 (genes listed for only part of it)]
1. 5-(2-Hydroxyethyl)-4-methylthiazole <=> 4-Methyl-5-(2-phosphooxyethyl)thiazole. Reaction R04448. No gene is listed for this step.
2. New starting compound: 4-Amino-5-hydroxymethyl-2-methylpyrimidine <=> 4-Amino-2-methyl-5-(phosphooxymethyl)pyrimidine. ATP + 4-Amino-5-hydroxymethyl-2-methylpyrimidine <=> ADP + 4-Amino-2-methyl-5-(phosphooxymethyl)pyrimidine (R03471, EC 2.7.1.49). Catalysed by hydroxymethylpyrimidine/phosphomethylpyrimidine kinase: thiD.
3. 4-Amino-2-methyl-5-(phosphooxymethyl)pyrimidine <=> 4-Amino-5-hydroxymethyl-2-methylpyrimidine diphosphate. Reaction R04509 (thiD), as in step 7 of reaction sequence 51.
4. 4-Amino-5-hydroxymethyl-2-methylpyrimidine diphosphate + 4-Methyl-5-(2-phosphooxyethyl)thiazole <=> Thiamin monophosphate. 4-Amino-5-hydroxymethyl-2-methylpyrimidine diphosphate + 4-Methyl-5-(2-phosphooxyethyl)thiazole <=> Diphosphate + Thiamin monophosphate (R03223, EC 2.5.1.3). Catalysed by thiamine-phosphate pyrophosphorylase: thiE.

[Reaction sequence 62 (genes listed for only part of it)]
1. L-Methionine <=> S-Adenosyl-L-methionine. Orthophosphate + Diphosphate + S-Adenosyl-L-methionine <=> ATP + L-Methionine + H2O (R00177, EC 2.5.1.6). Catalysed by S-adenosylmethionine synthetase: metK (CDB402_1229).
2. S-Adenosyl-L-methionine <=> S-Adenosyl-L-homocysteine. Reaction R04858. No gene is listed for this step.
3. S-Adenosyl-L-homocysteine <=> L-Homocysteine. S-Adenosyl-L-homocysteine + H2O <=> Adenosine + L-Homocysteine (R00192, EC 3.13.2.1). Catalysed by adenosylhomocysteinase: sahH (CDB402_0605).
4. L-Serine + L-Homocysteine <=> L-Cystathionine. Reaction R01290. No gene is listed for this step.

[Reaction sequence 63 (genes listed for only part of it)]
1. GMP <=> Guanosine. GMP + H2O <=> Guanosine + Orthophosphate (R01227, EC 3.1.3.5). Catalysed by 5'-nucleotidase: CDB402_1584.
2. Guanosine <=> Guanine. Guanosine + Orthophosphate <=> Guanine + alpha-D-Ribose 1-phosphate (R02147, EC 2.4.2.1). Catalysed by purine-nucleoside phosphorylase: deoD; purine-nucleoside/S-methyl-5'-thioadenosine phosphorylase / adenosine deaminase: CDB402_1497.
3. Guanine <=> Xanthine. Reaction R01676. No gene is listed for this step.
4. Xanthine <=> Urate. Reaction R02103 or R02107. No gene is listed for this step.

Name of this pathway: Metabolic pathways - Corynebacterium diphtheriae INCA 402
KEGG pathway cdh01100
